One subsystem of bin_197 (David-Lee86/min-com-choc), a genome-scale metabolic model of an organism or community that the file does not name: 4 reactions and 5 genes.

1. D-Glucarate hydro-lyase
   D-glucarate → 5-dehydro-4-deoxy-D-glucarate + H2O  (cytosol)
   Genes: bin_197_contig1_40489_41463_+

2. 5-Dehydro-4-deoxy-D-glucarate tartronate-semialdehyde-lyase
   5-dehydro-4-deoxy-D-glucarate ⇌ pyruvate + tartronate semialdehyde  (cytosol)

3. (R)-Glycerate:NAD+ oxidoreductase
   tartronate semialdehyde + NAD(P)H + H+ → D-glycerate + NAD(P)+  (cytosol)

4. glycerate kinase
   D-glycerate + ATP → H+ + 2-phospho-D-glycerate + ADP  (cytosol)
   Genes: (bin_197_contig2_692355_692834_+) or (bin_197_contig7_662651_662998_-) or (bin_197_contig2_691705_692343_+) or (bin_197_contig7_663007_663678_-)

Genes: bin_197_contig1_40489_41463_+, bin_197_contig2_692355_692834_+, bin_197_contig7_662651_662998_-, bin_197_contig2_691705_692343_+, bin_197_contig7_663007_663678_-

Subsystem: D-glucarate degradation I